Tryptophan metabolism in Helicobacter pylori Hp P 2
Subsystem of AGORA2 Helicobacter pylori Hp P 2, a genome-scale metabolic model of Helicobacter pylori Hp P 2, version 2.01. It holds 13 reactions and 21 genes.
Reactions are grouped by the subsystem they have in other AGORA2 strains.

reaction | equation | compartment | EC | gene rule | PMID
Acetyl Coenzyme A C-Acetyltransferase | 2 Acetyl-CoA <-> Acetoacetyl-CoA + CoA | cytoplasm | 2.3.1.9 | AYS64_RS03720 or WP_001006992.1 or AYS64_RS03720 | -
2-Aminomuconate Reductase | 2-aminomuconate(2-) + H2O + H+ + NADPH -> 2-oxoadipate(2-) + NADP+ + Ammonium | cytoplasm | 1.5.1.- | WP_001169397.1 | -
anthranilate synthase | chorismate + L-glutamine -> anthranilate + L-glutamate + H+ + Pyruvate | cytoplasm | 4.1.3.27 | 992073.3.1407_1.peg or 992073.3.1408_2.peg | -
anthranilate phosphoribosyltransferase | anthranilate + 5-Phospho-alpha-D-ribose 1-diphosphate -> Diphosphate + N-(5-Phospho-D-ribosyl)anthranilate | cytoplasm | 2.4.2.18 | 992073.3.1409_5.peg | -
phosphoribosylanthranilate isomerase | N-(5-Phospho-D-ribosyl)anthranilate <-> 1-(2-Carboxyphenylamino)-1-deoxy-D-ribulose 5-phosphate | cytoplasm | 5.3.1.24 | 992073.3.1410_9_6.peg | -
indole-3-glycerol-phosphate synthase | 1-(2-Carboxyphenylamino)-1-deoxy-D-ribulose 5-phosphate + H+ -> C-(3-Indolyl)-glycerol 3-phosphate + CO2 + H2O | cytoplasm | 4.1.1.48 | 992073.3.1410_9_6.peg | -
tryptophan synthase (indoleglycerol phosphate) | C-(3-Indolyl)-glycerol 3-phosphate + L-serine -> Glyceraldehyde 3-phosphate + H2O + L-tryptophan | cytoplasm | 4.2.1.20 | 992073.3.1411_11.peg or 992073.3.1412_10.peg | -
(1S,2R)-1-C-(indol-3-yl)glycerol 3-phosphate | C-(3-Indolyl)-glycerol 3-phosphate <-> Glyceraldehyde 3-phosphate + Indole | cytoplasm | 4.2.1.20 | (AYS64_RS06815 and AYS64_RS06810) or AYS64_RS01200 | -
tryptophan synthase (indole) | Indole + L-serine -> H2O + L-tryptophan | cytoplasm | 4.2.1.122, 4.2.1.20 | (AYS64_RS06815 and AYS64_RS06810) or AYS64_RS01200 | -
anthranilate synthase 2 | chorismate + Ammonium -> anthranilate + H2O + H+ + Pyruvate | cytoplasm | 4.1.3.27 | (AYS64_RS00615 or AYS64_RS06790) and AYS64_RS06795 | -
5-(2-Formylethyl)-4,6-dihydroxypicolinate: NADP+ Oxidoreductase | 5-(beta-Formylethyl)-4,6-dihydroxypicolinate + H2O + NADP+ <-> 5-(beta-Carboxyethyl)-4,6-dihydroxypicolinate + 2 H+ + NADPH | cytoplasm | - | AYS64_RS06270 or WP_000860934.1 | -
5-(2-Formylethyl)-4,6-dihydroxypicolinate: NAD+ Oxidoreductase | 5-(beta-Formylethyl)-4,6-dihydroxypicolinate + H2O + NAD+ <-> 5-(beta-Carboxyethyl)-4,6-dihydroxypicolinate + 2 H+ + NADH | cytoplasm | - | WP_000860934.1 or AYS64_RS06270 | -
Catalase | 2 3-hydroxyanthranilate + 4 O2 -> Cinnavalininate + 2 Hydrogen peroxide + 4 H+ + 2 superoxide | cytoplasm | 1.11.1.6 | WP_000719605.1 or WP_000247377.1 or AYS64_RS02670 or AYS64_RS04600 | -

Genes: AYS64_RS03720, WP_001006992.1, WP_001169397.1, 992073.3.1409_5.peg, 992073.3.1407_1.peg, 992073.3.1408_2.peg, AYS64_RS00615, AYS64_RS06790, AYS64_RS06795, AYS64_RS06270, WP_000860934.1, WP_000719605.1, WP_000247377.1, AYS64_RS02670, AYS64_RS04600, 992073.3.1410_9_6.peg, 992073.3.1411_11.peg, 992073.3.1412_10.peg, AYS64_RS06815, AYS64_RS06810, AYS64_RS01200